One subsystem of Gut microbiome atlas model msp_0023, a genome-scale metabolic model of Bacteroides caccae (metagenomic species pangenome msp_0023): 8 reactions.
The model file names no subsystems; reactions are grouped by the subsystem or pathway that their identifiers have in BiGG, VMH, KEGG or MetaCyc, so a group may be only a fragment of its pathway.

reaction | equation | compartment | EC | gene rule | PMID
S-Formylglutathione hydrolase | H2O + S-Formylglutathione -> GSH + Formate + H+ | cytosol | 3.1.2.12 | - | -
Formate:NADP+ oxidoreductase | NADP + Formate -> NADPH + CO2 | cytosol | 1.2.1.43 | - | -
rxn07849 | H2O + Formylmethanofuran <-> Formate + Methanofuran | cytosol | 1.2.99.5 | - | -
rxn03644 | D-arabino-6-Phospho-hex-3-ulose <-> D-fructose-6-phosphate | cytosol | 5.-.-.- | - | -
ATP:D-fructose-6-phosphate 1-phosphotransferase | ATP + D-fructose-6-phosphate -> ADP + D-fructose-1,6-bisphosphate | cytosol | 2.7.1.11 | - | -
D-Fructose-1,6-bisphosphate 1-phosphohydrolase | H2O + D-fructose-1,6-bisphosphate -> Phosphate + H+ + D-fructose-6-phosphate | cytosol | 3.1.3.11 | - | -
D-Fructose-1,6-bisphosphate D-glyceraldehyde-3-phosphate-lyase | D-fructose-1,6-bisphosphate <-> Glycerone-phosphate + Glyceraldehyde3-phosphate | cytosol | 4.1.2.13 | - | -
Hydrogen:(acceptor) oxidoreductase | Coenzyme F420 + H2 -> Reduced coenzyme F420 | cytosol | 1.12.98.1 | - | -

Subsystem: Methane metabolism